Francisella_tularensis_subsp._tularensis_Schu_4_SEED_model (yw595/SEED): Glutamine, Glutamate, Aspartate and Asparagine Biosynthesis
Organism: Francisella tularensis subsp. tularensis SCHU S4
5 reactions and 9 genes.

1. L-aspartate:L-glutamine amido-ligase (AMP-forming) (rxn00416), EC 6.3.5.4
   H2O + ATP + L-Aspartate + L-Glutamine => PPi + AMP + L-Glutamate + L-Asparagine  (cytosol)
   Genes: peg.877

2. L-Glutamate:ammonia ligase (ADP-forming) (rxn00187), EC 6.3.1.2
   ATP + NH3 + L-Glutamate => ADP + Phosphate + L-Glutamine + H+  (cytosol)
   Genes: peg.643

3. L-Glutamate racemase (rxn00193), EC 5.1.1.3
   L-Glutamate <=> D-Glutamate  (cytosol)
   Genes: peg.1379

4. L-Aspartate:2-oxoglutarate aminotransferase (rxn00260), EC 2.6.1.1
   2-Oxoglutarate + L-Aspartate <=> L-Glutamate + Oxaloacetate  (cytosol)
   Genes: (peg.1307) or (peg.1425) or (peg.392)

5. L-Asparagine amidohydrolase (rxn00342), EC 3.5.1.38
   H2O + L-Asparagine => NH3 + L-Aspartate  (cytosol)
   Genes: (peg.106) or (peg.245) or (peg.573)

Genes: peg.877, peg.106, peg.245, peg.573, peg.643, peg.1379, peg.1307, peg.1425, peg.392